RNA degradation - Methanococcus maripaludis DSM 2067
KEGG pathway mmad03018
Organism: Methanococcus maripaludis DSM 2067 (Prokaryotes > Archaea > Methanobacteriota > Methanococcus)
The steps and any description are KEGG's general ones. This genome's genes are matched to them by orthology.
Class: Genetic Information Processing > Folding, sorting and degradation

Genes
  eno_1 (MMJJ_06410): Enolase [K01689; EC 4.2.1.11]
  groL (MMJJ_13230): 60 kDa chaperonin [K04077; EC 5.6.1.7]
  cshA (MMJJ_05730): DEAD-box ATP-dependent RNA helicase CshA [K05592; EC 5.6.2.7]
  rnjB (MMJJ_10520): ribonuclease J [K12574; EC 3.1.-.-]
